One subsystem of iECO103_1326 (pascalaldo/bigg_models_data), a genome-scale metabolic model of an organism or community that the file does not name: 14 reactions and 23 genes.
The model file names no subsystems; reactions are grouped by the subsystem or pathway that their identifiers have in BiGG, VMH, KEGG or MetaCyc, so a group may be only a fragment of its pathway.

- Cys-Gly + H2O => L-Cysteine + Glycine in the cytosol. alanyl aminopeptidase (cys-gly) (EC 3.4.11.1, 3.4.11.2, 3.4.11.23), encoded by ECO103_0252 or ECO103_0977 or ECO103_5056 or ECO103_3040.
- L-Cysteine + H2O => Hydrogen sulfide + Ammonium + Pyruvate in the cytosol. Cysteine Desulfhydrase (EC 4.4.1.1, 4.4.1.28, 4.4.1.8), encoded by ECO103_4450 or ECO103_3690.
- O-Acetyl-L-serine + Hydrogen sulfide => Acetate + L-Cysteine + H+ in the cytosol. cysteine synthase (EC 2.5.1.47, 2.5.1.65), encoded by ECO103_2933 or ECO103_2939.
- D-Cysteine + H2O => Hydrogen sulfide + Ammonium + Pyruvate in the cytosol. D-cysteine desulfhydrase (EC 4.4.1.15), encoded by ECO103_2175.
- 3-Sulfino-L-alanine + 2 H+ => L-Alanine + sulfur dioxide in the cytosol. L-cysteine sulfinic acid desulfurase (EC 4.1.1.12, 4.4.1.1), encoded by ECO103_3353.
- Hydrogen cyanide + Mercaptopyruvate => H+ + Pyruvate + Thiocyanate in the cytosol. 3-mercaptopyruvate sulfurtransferase (EC 2.8.1.2), encoded by ECO103_3038.
- ATP + GTP + H2O + Sulfate => Adenosine 5'-phosphosulfate + GDP + Phosphate + Diphosphate in the cytosol. Sulfate adenyltransferase (EC 2.7.7.4), encoded by ECO103_3293 and ECO103_3294.
- Adenosine 5'-phosphosulfate + ATP => ADP + H+ + 3'-Phosphoadenylyl sulfate in the cytosol. adenylyl-sulfate kinase (EC 2.7.1.25), encoded by ECO103_3292.
- 3'-Phosphoadenylyl sulfate + Reduced thioredoxin => 2 H+ + Adenosine 3',5'-bisphosphate + Sulfite + Oxidized thioredoxin in the cytosol. phosphoadenylyl-sulfate reductase (thioredoxin) (EC 1.8.4.8), encoded by (ECO103_3306 and ECO103_3161) or (ECO103_3306 and ECO103_4384).
- H2O + Adenosine 3',5'-bisphosphate => AMP + Phosphate in the cytosol. 3',5'-bisphosphate nucleotidase (EC 3.1.3.7, 3.1.3.97), encoded by ECO103_5013.
- glutaredoxin (reduced) + 3'-Phosphoadenylyl sulfate => glutaredoxin (oxidized) + 2 H+ + Adenosine 3',5'-bisphosphate + Sulfite in the cytosol. phosphoadenylyl-sulfate reductase (glutaredoxin) (EC 1.8.4.8), encoded by (ECO103_3306 and ECO103_0893) or (ECO103_3306 and ECO103_1109) or (ECO103_3306 and ECO103_1795) or (ECO103_3306 and ECO103_4569).
- Acetyl-CoA + L-Serine <=> O-Acetyl-L-serine + CoA in the cytosol. serine O-acetyltransferase (EC 2.3.1.30), encoded by ECO103_4572.
- O-Acetyl-L-serine + Thiosulfate => Acetate + S-Sulfo-L-cysteine in the cytosol. O-acetyl-L-serine sulfhydrylase (EC 2.5.1.47), encoded by ECO103_2939.
- 2 Reduced glutathione + S-Sulfo-L-cysteine => L-Cysteine + Oxidized glutathione + H+ + Sulfite in the cytosol. S-sulfo-L-cysteine sulfite lyase, no gene assigned.

Genes: ECO103_3292, ECO103_0252, ECO103_0977, ECO103_5056, ECO103_3040, ECO103_5013, ECO103_2175, ECO103_4450, ECO103_3690, ECO103_2933, ECO103_2939, ECO103_3353, ECO103_3038, ECO103_3306, ECO103_3161, ECO103_4384, ECO103_0893, ECO103_1109, ECO103_1795, ECO103_4569, ECO103_3293, ECO103_3294, ECO103_4572

Subsystem: Cysteine Metabolism